# De Novo Triacylglycerol Biosynthesis TG(i-24:0/i-24:0/13:0) (SMP0043294, PW044198)

Organism: Homo sapiens
Category: Metabolic

## Summary
A triglyceride (TG, triacylglycerol, TAG, or triacylglyceride) is an ester derived from glycerol and three fatty acids. Triglycerides are the main constituents of body fat in humans and other animals, as well as vegetable fat. They are also present in the blood to enable the bidirectional transference of adipose fat and blood glucose from the liver, and are a major component of human skin oils. (Wikipedia) De novo biosynthesis of triglycerides is also known as the phosphatidic acid pathway, and it is mainly associated with the liver and adipose tissue. All membrane-localized enzymes are coloured dark green in the image. First, dihydroxyacetone phosphate (or glycerone phosphate) from glycolysis is used by the cytosolic enzyme glycerol-3-phosphate dehydrogenase [NAD(+)] to synthesize sn-glycerol 3-phosphate. Second, the mitochondrial outer membrane enzyme glycerol-3-phosphate acyltransferase esterifies an acyl-group to the sn-1 position of sn-glycerol 3-phosphate to form 1-acyl-sn-glycerol 3-phosphate (lysophosphatidic acid or LPA). The next three steps are localized to the endoplasmic reticulum membrane. The enzyme 1-acyl-sn-glycerol-3-phosphate acyltransferase converts LPA into phosphatidic acid (1,2-diacyl-sn-glycerol 3-phosphate) by esterifying an acyl-group to the sn-2 position of the glycerol backbone. Next, magnesium-dependent phosphatidate phosphatase catalyzes the conversion of phosphatidic acid into diacylglycerol. Last, the enzyme diacylglycerol O-acyltransferase synthesizes triacylglycerol from diacylglycerol and a fatty acyl-CoA.

## Proteins
Glycerol-3-phosphate acyltransferase 1, mitochondrial (GPAM, Q9HCL2); Glycerol-3-phosphate dehydrogenase [NAD(+)], cytoplasmic (GPD1, P21695); 1-acyl-sn-glycerol-3-phosphate acyltransferase alpha (AGPAT1, Q99943); Diacylglycerol O-acyltransferase 1 (DGAT1, O75907); Phosphatidate phosphatase LPIN1 (LPIN1, Q14693)

## Metabolites
Coenzyme A; DG(i-24:0/i-24:0/0:0); Dihydroxyacetone phosphate; Glycerol 3-phosphate; Hydrogen Ion; Isotetracosanoyl-CoA; LPA(i-24:0/0:0); NAD; NADH; PA(i-24:0/i-24:0); Phosphate; TG(i-24:0/i-24:0/13:0); Tridecanoyl-CoA; Water

## Steps
1. NADH + Dihydroxyacetone phosphate + Hydrogen Ion => NAD + Glycerol 3-phosphate; enzyme: Glycerol-3-phosphate dehydrogenase [NAD(+)], cytoplasmic (GPD1)
2. Isotetracosanoyl-CoA + Glycerol 3-phosphate => Coenzyme A + LPA(i-24:0/0:0); enzyme: Glycerol-3-phosphate acyltransferase 1, mitochondrial (GPAM)
3. Isotetracosanoyl-CoA + LPA(i-24:0/0:0) => Coenzyme A + PA(i-24:0/i-24:0); enzyme: 1-acyl-sn-glycerol-3-phosphate acyltransferase alpha (AGPAT1)
4. Water + PA(i-24:0/i-24:0) => Phosphate + DG(i-24:0/i-24:0/0:0); enzyme: Phosphatidate phosphatase LPIN1 (LPIN1)
5. Tridecanoyl-CoA + DG(i-24:0/i-24:0/0:0) => Coenzyme A + TG(i-24:0/i-24:0/13:0); enzyme: Diacylglycerol O-acyltransferase 1 (DGAT1)

## Linked pathways
Glycolysis via Dihydroxyacetone phosphate

## References
PMID 18238778, PMID 21873652, PMID 16214399, PMID 8944226, PMID 24549054, PMID 7772607, PMID 14702039, PMID 17974005